Organism: Homo sapiens
Category: Metabolic

Summary:
A triglyceride (TG, triacylglycerol, TAG, or triacylglyceride) is an ester derived from glycerol and three fatty acids. Triglycerides are the main constituents of body fat in humans and other animals, as well as vegetable fat. They are also present in the blood to enable the bidirectional transference of adipose fat and blood glucose from the liver, and are a major component of human skin oils. (Wikipedia) De novo biosynthesis of triglycerides is also known as the phosphatidic acid pathway, and it is mainly associated with the liver and adipose tissue. All membrane-localized enzymes are coloured dark green in the image. First, dihydroxyacetone phosphate (or glycerone phosphate) from glycolysis is used by the cytosolic enzyme glycerol-3-phosphate dehydrogenase [NAD(+)] to synthesize sn-glycerol 3-phosphate. Second, the mitochondrial outer membrane enzyme glycerol-3-phosphate acyltransferase esterifies an acyl-group to the sn-1 position of sn-glycerol 3-phosphate to form 1-acyl-sn-glycerol 3-phosphate (lysophosphatidic acid or LPA). The next three steps are localized to the endoplasmic reticulum membrane. The enzyme 1-acyl-sn-glycerol-3-phosphate acyltransferase converts LPA into phosphatidic acid (1,2-diacyl-sn-glycerol 3-phosphate) by esterifying an acyl-group to the sn-2 position of the glycerol backbone. Next, magnesium-dependent phosphatidate phosphatase catalyzes the conversion of phosphatidic acid into diacylglycerol. Last, the enzyme diacylglycerol O-acyltransferase synthesizes triacylglycerol from diacylglycerol and a fatty acyl-CoA.

Reactions:
1. NADH + Dihydroxyacetone phosphate + Hydrogen Ion => NAD + Glycerol 3-phosphate; enzyme: Glycerol-3-phosphate dehydrogenase [NAD(+)], cytoplasmic (GPD1)
2. Isoheneicosanoyl-CoA + Glycerol 3-phosphate => Coenzyme A + LPA(i-21:0/0:0); enzyme: Glycerol-3-phosphate acyltransferase 1, mitochondrial (GPAM)
3. LPA(i-21:0/0:0) + Isodocosanoyl-CoA => Coenzyme A + PA(i-21:0/i-22:0); enzyme: 1-acyl-sn-glycerol-3-phosphate acyltransferase alpha (AGPAT1)
4. Water + PA(i-21:0/i-22:0) => DG(i-21:0/i-22:0/0:0) + Phosphate; enzyme: Phosphatidate phosphatase LPIN1 (LPIN1)
5. Isotetracosanoyl-CoA + DG(i-21:0/i-22:0/0:0) => Coenzyme A + TG(i-21:0/i-22:0/i-24:0); enzyme: Diacylglycerol O-acyltransferase 1 (DGAT1)

Linked pathways:
Glycolysis via Dihydroxyacetone phosphate

Proteins:
Glycerol-3-phosphate acyltransferase 1, mitochondrial (GPAM, Q9HCL2); Glycerol-3-phosphate dehydrogenase [NAD(+)], cytoplasmic (GPD1, P21695); 1-acyl-sn-glycerol-3-phosphate acyltransferase alpha (AGPAT1, Q99943); Diacylglycerol O-acyltransferase 1 (DGAT1, O75907); Phosphatidate phosphatase LPIN1 (LPIN1, Q14693)

Metabolites:
Coenzyme A; DG(i-21:0/i-22:0/0:0); Dihydroxyacetone phosphate; Glycerol 3-phosphate; Hydrogen Ion; Isodocosanoyl-CoA; Isoheneicosanoyl-CoA; Isotetracosanoyl-CoA; LPA(i-21:0/0:0); NAD; NADH; PA(i-21:0/i-22:0); Phosphate; TG(i-21:0/i-22:0/i-24:0); Water

References:
PMID 18238778, PMID 21873652, PMID 16214399, PMID 8944226, PMID 24549054, PMID 7772607, PMID 14702039, PMID 17974005

Pathway: De Novo Triacylglycerol Biosynthesis TG(i-21:0/i-22:0/i-24:0) (SMP0041549, PW042453)